One subsystem of Gut microbiome atlas model msp_0086, a genome-scale metabolic model of [Clostridium] symbiosum (metagenomic species pangenome msp_0086): 31 reactions.
The model file names no subsystems; reactions are grouped by the subsystem or pathway that their identifiers have in BiGG, VMH, KEGG or MetaCyc, so a group may be only a fragment of its pathway.

reaction | equation | compartment | EC | gene rule | PMID
L-Glutamate 5-semialdehyde:NAD+ oxidoreductase | H2O + NAD + L-Glutamate5-semialdehyde → NADH + L-Glutamate + 2 H+ | cytosol | 1.5.1.12 | - | -
ATP:L-glutamate 5-phosphotransferase | ATP + L-Glutamate + H+ ⇌ ADP + L-Glutamyl 5-phosphate | cytosol | 2.7.2.11 | - | -
L-Glutamate-5-semialdehyde:NADP+ 5-oxidoreductase (phosphorylationg) | NADP + Phosphate + L-Glutamate5-semialdehyde ⇌ NADPH + L-Glutamyl 5-phosphate | cytosol | 1.2.1.41 | - | -
Acetyl-CoA:L-glutamate N-acetyltransferase | Acetyl-CoA + L-Glutamate → CoA + H+ + N-Acetyl-L-glutamate | cytosol | 2.3.1.1 | - | -
N2-Acetyl-L-ornithine:L-glutamate N-acetyltransferase | L-Glutamate + N-Acetylornithine ⇌ Ornithine + N-Acetyl-L-glutamate | cytosol | 2.3.1.35 | - | -
L-Ornithine carboxy-lyase | Ornithine + H+ → CO2 + Putrescine | cytosol | 4.1.1.17 | - | -
Acetyl-CoA:alkane-alpha,omega-diamine N-acetyltransferase | Acetyl-CoA + Putrescine → CoA + H+ + N-Acetylputrescine | cytosol | 2.3.1.57 | - | -
putrescine:2-oxoglutarate aminotransferase | 2-Oxoglutarate + Putrescine ⇌ L-Glutamate + 4-Aminobutanal | cytosol | 2.6.1.29, 2.6.1.82 | - | -
N2-Acetyl-L-ornithine:2-oxoglutarate aminotransferase | 2-Oxoglutarate + N-Acetylornithine ⇌ L-Glutamate + 2-Acetamido-5-oxopentanoate | cytosol | 2.6.1.11 | - | -
N-Acetyl-L-glutamate-5-semialdehyde:NADP+ 5-oxidoreductase | NADP + Phosphate + 2-Acetamido-5-oxopentanoate ⇌ NADPH + n-acetylglutamyl-phosphate | cytosol | 1.2.1.38 | - | -
ATP:N-acetyl-L-glutamate 5-phosphotransferase | ATP + H+ + N-Acetyl-L-glutamate ⇌ ADP + n-acetylglutamyl-phosphate | cytosol | 2.7.2.8 | - | -
4-aminobutanal:NAD+ 1-oxidoreductase | H2O + NAD + 4-Aminobutanal → NADH + 2 H+ + GABA | cytosol | 1.2.1.19, 1.2.1.3 | - | -
L-Ornithine ammonia-lyase(cyclizing) | Ornithine → NH3 + H+ + L-Proline | cytosol | 4.3.1.12 | - | -
L-Proline:NAD+ 5-oxidoreductase | NAD + L-Proline ⇌ NADH + H+ + 1-Pyrroline-5-carboxylate | cytosol | 1.5.1.2 | - | -
L-Proline:NADP+ 5-oxidoreductase | NADP + L-Proline ⇌ NADPH + H+ + 1-Pyrroline-5-carboxylate | cytosol | 1.5.1.2 | - | -
Carbamoyl-phosphate:L-ornithine carbamoyltransferase | Ornithine + Carbamoylphosphate → Phosphate + 2 H+ + Citrulline | cytosol | 2.1.3.3 | - | -
L-Arginine carboxy-lyase | L-Arginine + H+ → CO2 + Agmatine | cytosol | 4.1.1.19 | - | -
Agmatine amidinohydrolase | H2O + Agmatine → Urea + Putrescine | cytosol | 3.5.3.11 | - | -
Agmatine iminohydrolase | H2O + Agmatine → NH3 + N-Carbamoylputrescine | cytosol | 3.5.3.12 | - | -
N-Carbamoylputrescine amidohydrolase | H2O + 2 H+ + N-Carbamoylputrescine → CO2 + NH3 + Putrescine | cytosol | 3.5.1.53 | - | -
N2-Acetyl-L-ornithine amidohydrolase | H2O + N-Acetylornithine → Acetate + Ornithine | cytosol | 3.5.1.14, 3.5.1.16 | - | -
Creatinine amidohydrolase | H2O + Creatinine → Creatine | cytosol | 3.5.2.10 | - | -
4-Guanidinobutanamide amidohydrolase | H2O + 4-Guanidinobutanamide → NH3 + 4-Guanidinobutanoate | cytosol | 3.5.1.4 | - | -
N-Methylimidazolidine-2,4-dione amidohydrolase (ATP-hydrolysing) | 2 H2O + ATP + N-Methylhydantoin → ADP + Phosphate + 2 H+ + N-Carbamoylsarcosine | cytosol | 3.5.2.14 | - | -
trans-4-Hydroxy-L-proline:NAD+ 5-oxidoreductase | NAD + trans-4-Hydroxy-L-proline ⇌ NADH + H+ + 3-Hydroxy-L-1-pyrroline-5-carboxylate | cytosol | 1.5.1.2, 1.5.1.12 | - | -
trans-4-Hydroxy-L-proline:NADP+ 5-oxidoreductase | NADP + trans-4-Hydroxy-L-proline ⇌ NADPH + H+ + 3-Hydroxy-L-1-pyrroline-5-carboxylate | cytosol | 1.5.1.2, 1.5.1.12 | - | -
L-erythro-4-Hydroxyglutamate:NAD+ oxidoreductase | H2O + NAD + L-4-Hydroxyglutamatesemialdehyde → NADH + 2 H+ + 4-Hydroxy-L-glutamate | cytosol | 1.5.1.12, 1.5.99.8 | - | -
L-1-Pyrroline-3-hydroxy-5-carboxylate:NAD+ oxidoreductase | NADH + H+ + 4-Hydroxy-L-glutamate → 2 H2O + NAD + 3-Hydroxy-L-1-pyrroline-5-carboxylate | cytosol | 1.5.1.12 | - | -
L-1-Pyrroline-3-hydroxy-5-carboxylate:NADP+ oxidoreductase | NADPH + H+ + 4-Hydroxy-L-glutamate → 2 H2O + NADP + 3-Hydroxy-L-1-pyrroline-5-carboxylate | cytosol | 1.5.1.12 | - | -
D-Aspartate:2-oxoglutarate aminotransferase | D-Aspartate + 4-Hydroxy-2-oxoglutarate ⇌ Oxaloacetate + 4-Hydroxy-L-glutamate | cytosol | 2.6.1.21 | - | -
rxn05124 | H2O + O2 + gamma-L-Glutamylputrescine → NH3 + H2O2 + gamma-glutamyl-gamma-butyraldehyde | cytosol | 1.4.3.- | - | -

Subsystem: Arginine and proline metabolism